AGORA2 Moraxella bovoculi 237: Transport, periplasmatic
Organism: Moraxella bovoculi 237
196 reactions.
Reactions are grouped by the subsystem they have in other AGORA2 strains.

- meso-2,6-Diaminoheptanedioate [extracellular] <-> meso-2,6-Diaminoheptanedioate [periplasm]. meso-2,6-Diaminoheptanedioate diffusion extracellular to periplasm, no gene assigned.
- meso-2,6-Diaminoheptanedioate [periplasm] + ATP [cytoplasm] + H2O [cytoplasm] -> meso-2,6-Diaminoheptanedioate [cytoplasm] + ADP [cytoplasm] + H+ [cytoplasm] + phosphate [cytoplasm]. M-diaminopimelic acid ABC transport, periplasmatic, no gene assigned.
- 2-Hydroxyphenylacetate [extracellular] <-> 2-Hydroxyphenylacetate [periplasm]. 2-Hydroxyphenylacetate diffusion extracellular to periplasm, no gene assigned.
- 2-Hydroxyphenylacetate [periplasm] + H+ [periplasm] <-> 2-Hydroxyphenylacetate [cytoplasm] + H+ [cytoplasm]. 2-Hydroxyphenylacetate transport in via proton symport reversible, periplasmatic, no gene assigned.
- Acetoacetate [extracellular] <-> Acetoacetate [periplasm]. acetoacetate diffusion extracellular to periplasm, no gene assigned.
- Acetoacetate [periplasm] + H+ [periplasm] <-> Acetoacetate [cytoplasm] + H+ [cytoplasm]. Acetoacetate Transport via Proton Symport, periplasmatic, no gene assigned.
- N-acetyl-D-glucosamine [extracellular] <-> N-acetyl-D-glucosamine [periplasm]. N-acetyl-D-glucosamine diffusion extracellular to periplasm, no gene assigned.
- N-acetyl-D-glucosamine [periplasm] + Phosphoenolpyruvate [cytoplasm] -> N-acetyl-D-glucosamine 6-phosphate(2-) [cytoplasm] + Pyruvate [cytoplasm]. N-Acetyl-D-glucosamine transport via PEP:Pyr PTS, periplasmatic, no gene assigned.
- Acetate [extracellular] <-> Acetate [periplasm]. acetate diffusion extracellular to periplasm, no gene assigned.
- Acetate [periplasm] <-> Acetate [cytoplasm]. acetate transporter, periplasmatic, no gene assigned.
- Adenosine [extracellular] <-> Adenosine [periplasm]. Adenosine diffusion extracellular to periplasm, no gene assigned.
- Adenosine [periplasm] + H+ [periplasm] <-> Adenosine [cytoplasm] + H+ [cytoplasm]. Adenosine Transport Cnt3, periplasmatic, no gene assigned.
- L-alanyl-L-aspartate [extracellular] <-> L-alanyl-L-aspartate [periplasm]. L-alanyl-L-aspartate diffusion extracellular to periplasm, no gene assigned.
- L-alanyl-L-aspartate [periplasm] + ATP [cytoplasm] + H2O [cytoplasm] -> ADP [cytoplasm] + L-alanyl-L-aspartate [cytoplasm] + H+ [cytoplasm] + phosphate [cytoplasm]. L-alanyl-L-aspartate transport via ABC system, periplasmatic, no gene assigned.
- L-alanyl-L-glutamine [extracellular] <-> L-alanyl-L-glutamine [periplasm]. L-alanyl-L-glutamine diffusion extracellular to periplasm, no gene assigned.
- L-alanyl-L-glutamine [periplasm] + ATP [cytoplasm] + H2O [cytoplasm] -> ADP [cytoplasm] + L-alanyl-L-glutamine [cytoplasm] + H+ [cytoplasm] + phosphate [cytoplasm]. L-alanyl-L-glutamine transport via ABC system, periplasmatic, no gene assigned.
- L-alanyl-L-glutamate [extracellular] <-> L-alanyl-L-glutamate [periplasm]. L-alanyl-L-glutamate diffusion extracellular to periplasm, no gene assigned.
- L-alanyl-L-glutamate [periplasm] + ATP [cytoplasm] + H2O [cytoplasm] -> ADP [cytoplasm] + L-alanyl-L-glutamate [cytoplasm] + H+ [cytoplasm] + phosphate [cytoplasm]. L-alanyl-L-glutamate transport via ABC system, periplasmatic, no gene assigned.
- L-alanylglycine [extracellular] <-> L-alanylglycine [periplasm]. L-alanylglycine diffusion extracellular to periplasm, no gene assigned.
- L-alanylglycine [periplasm] + ATP [cytoplasm] + H2O [cytoplasm] -> ADP [cytoplasm] + L-alanylglycine [cytoplasm] + H+ [cytoplasm] + phosphate [cytoplasm]. L-alanylglycine transport via ABC system, periplasmatic, no gene assigned.
- L-alanyl-L-histidine [extracellular] <-> L-alanyl-L-histidine [periplasm]. L-alanyl-L-histidine diffusion extracellular to periplasm, no gene assigned.
- L-alanyl-L-histidine [periplasm] + ATP [cytoplasm] + H2O [cytoplasm] -> ADP [cytoplasm] + L-alanyl-L-histidine [cytoplasm] + H+ [cytoplasm] + phosphate [cytoplasm]. L-alanyl-L-histidine transport via ABC system, periplasmatic, no gene assigned.
- L-alanyl-L-leucine [extracellular] <-> L-alanyl-L-leucine [periplasm]. L-alanyl-L-leucine diffusion extracellular to periplasm, no gene assigned.
- L-alanyl-L-leucine [periplasm] + ATP [cytoplasm] + H2O [cytoplasm] -> ADP [cytoplasm] + L-alanyl-L-leucine [cytoplasm] + H+ [cytoplasm] + phosphate [cytoplasm]. L-alanyl-L-leucine transport via ABC system, periplasmatic, no gene assigned.
- L-alanyl-L-threonine [extracellular] <-> L-alanyl-L-threonine [periplasm]. L-alanyl-L-threonine diffusion extracellular to periplasm, no gene assigned.
- L-alanyl-L-threonine [periplasm] + ATP [cytoplasm] + H2O [cytoplasm] -> ADP [cytoplasm] + L-alanyl-L-threonine [cytoplasm] + H+ [cytoplasm] + phosphate [cytoplasm]. L-alanyl-L-threonine transport via ABC system, periplasmatic, no gene assigned.
- L-alanine [extracellular] <-> L-alanine [periplasm]. L-alanine diffusion extracellular to periplasm, no gene assigned.
- L-alanine [periplasm] + Sodium [periplasm] <-> L-alanine [cytoplasm] + Sodium [cytoplasm]. Alanine-Sodium symporter, periplasmatic, no gene assigned.
- Arbutin [extracellular] <-> Arbutin [periplasm]. Arbutin diffusion extracellular to periplasm, no gene assigned.
- Arbutin [periplasm] + Phosphoenolpyruvate [cytoplasm] -> Arbutin 6-phosphate [cytoplasm] + Pyruvate [cytoplasm]. arbutin transport via PEP:Pyr PTS, periplasmatic, no gene assigned.
- L-arginine [extracellular] <-> L-arginine [periplasm]. L-arginine diffusion extracellular to periplasm, no gene assigned.
- L-arginine [periplasm] + ATP [cytoplasm] + H2O [cytoplasm] -> ADP [cytoplasm] + L-arginine [cytoplasm] + H+ [cytoplasm] + phosphate [cytoplasm]. L-arginine transport via ABC system, periplasmatic (EC 3.6.3.21), no gene assigned.
- Arsenobetaine [extracellular] <-> Arsenobetaine [periplasm]. Arsenobetaine diffusion extracellular to periplasm, no gene assigned.
- Arsenobetaine [periplasm] + H+ [periplasm] <-> Arsenobetaine [cytoplasm] + H+ [cytoplasm]. arsenobetaine transport in via proton symport, periplasmatic, no gene assigned.
- L-asparagine [extracellular] <-> L-asparagine [periplasm]. L-asparagine diffusion extracellular to periplasm, no gene assigned.
- L-asparagine [periplasm] + H+ [periplasm] <-> L-asparagine [cytoplasm] + H+ [cytoplasm]. L-asparagine reversible transport via proton symport, periplasmatic, no gene assigned.
- (R)-3-hydroxybutyrate [extracellular] <-> (R)-3-hydroxybutyrate [periplasm]. (R)-3-hydroxybutyrate diffusion extracellular to periplasm, no gene assigned.
- (R)-3-hydroxybutyrate [periplasm] <-> (R)-3-hydroxybutyrate [cytoplasm]. Transport of (R)-3-hydroxybutanoate [extraorganism-cytosol](passive), periplasmatic, no gene assigned.
- Butyrate [extracellular] <-> Butyrate [periplasm]. butyrate diffusion extracellular to periplasm, no gene assigned.
- Butyrate [periplasm] + H+ [periplasm] <-> Butyrate [cytoplasm] + H+ [cytoplasm]. Butyrate Transport via Proton Symport, Reversible, periplasmatic, no gene assigned.
- calcium(2+) [extracellular] <-> calcium(2+) [periplasm]. calcium(2+) diffusion extracellular to periplasm (EC 3.6.3.8), no gene assigned.
- calcium(2+) [periplasm] + H+ [cytoplasm] -> calcium(2+) [cytoplasm] + H+ [periplasm]. Calcium transport via proton antiport, irreversible, periplasmatic, no gene assigned.
- ATP [cytoplasm] + Cadmium [cytoplasm] + H2O [cytoplasm] -> ADP [cytoplasm] + Cadmium [periplasm] + H+ [cytoplasm] + phosphate [cytoplasm]. cadmium transport out via ABC system, periplasmatic, no gene assigned.
- Cadmium [extracellular] <-> Cadmium [periplasm]. Cadmium diffusion extracellular to periplasm, no gene assigned.
- L-cysteinylglycine [extracellular] <-> L-cysteinylglycine [periplasm]. L-cysteinylglycine diffusion extracellular to periplasm, no gene assigned.
- ATP [cytoplasm] + L-cysteinylglycine [periplasm] + H2O [cytoplasm] -> ADP [cytoplasm] + L-cysteinylglycine [cytoplasm] + H+ [cytoplasm] + phosphate [cytoplasm]. L-cysteinylglycine transport via ABC system, periplasmatic, no gene assigned.
- Choline [extracellular] <-> Choline [periplasm]. Choline diffusion extracellular to periplasm, no gene assigned.
- Choline [periplasm] + H+ [periplasm] <-> Choline [cytoplasm] + H+ [cytoplasm]. choline transport via proton symport, reversible, periplasmatic, no gene assigned.
- Citrate [extracellular] <-> Citrate [periplasm]. Citrate diffusion extracellular to periplasm, no gene assigned.
- ATP [cytoplasm] + 2 Citrate [periplasm] + Fe3+ [periplasm] + H2O [cytoplasm] -> ADP [cytoplasm] + 2 Citrate [cytoplasm] + Fe3+ [cytoplasm] + H+ [cytoplasm] + phosphate [cytoplasm]. iron (III) dicitrate transport via ABC system, periplasmatic, no gene assigned.
- Chloride [extracellular] <-> Chloride [periplasm]. Chloride diffusion extracellular to periplasm, no gene assigned.
- Chloride [periplasm] <-> Chloride [cytoplasm]. Major Facilitator(MFS) TCDB:2.A.1.14.6, periplasmatic, no gene assigned.
- CO2 [extracellular] <-> CO2 [periplasm]. carbon dioxide diffusion extracellular to periplasm, no gene assigned.
- CO2 [periplasm] <-> CO2 [cytoplasm]. CO2 Transporter via Diffusion, periplasmatic, no gene assigned.
- Co2+ [extracellular] <-> Co2+ [periplasm]. Co2+ diffusion extracellular to periplasm, no gene assigned.
- Co2+ [cytoplasm] <-> Co2+ [periplasm]. cobalt transport in/out via permease (no H+), periplasmatic, no gene assigned.
- Cu2+ [extracellular] <-> Cu2+ [periplasm]. Cu2+ diffusion extracellular to periplasm, no gene assigned.
- ATP [cytoplasm] + Cu2+ [periplasm] + H2O [cytoplasm] -> ADP [cytoplasm] + Cu2+ [cytoplasm] + H+ [cytoplasm] + phosphate [cytoplasm]. Copper transport via ABC system, periplasmatic, no gene assigned.
- ATP [cytoplasm] + Cu2+ [cytoplasm] + H2O [cytoplasm] -> ADP [cytoplasm] + Cu2+ [periplasm] + H+ [cytoplasm] + phosphate [cytoplasm]. Copper export via ATPase, periplasmatic, no gene assigned.
- Fe2+ [extracellular] <-> Fe2+ [periplasm]. Fe2+ diffusion extracellular to periplasm, no gene assigned.
- ATP [cytoplasm] + Fe2+ [periplasm] + H2O [cytoplasm] -> ADP [cytoplasm] + Fe2+ [cytoplasm] + H+ [cytoplasm] + phosphate [cytoplasm]. iron (II) transport via ABC system, periplasmatic, no gene assigned.
- Fe3+ [extracellular] <-> Fe3+ [periplasm]. Fe3+ diffusion extracellular to periplasm, no gene assigned.
- ATP [cytoplasm] + Fe3+ [periplasm] + H2O [cytoplasm] -> ADP [cytoplasm] + Fe3+ [cytoplasm] + H+ [cytoplasm] + phosphate [cytoplasm]. iron (III) transport via ABC system, periplasmatic (EC 3.6.3.30), no gene assigned.
- Fe3+ [periplasm] -> Fe3+ [cytoplasm]. iron III transport, periplasmatic, no gene assigned.
- Folate [extracellular] <-> Folate [periplasm]. Folate diffusion extracellular to periplasm, no gene assigned.
- Folate [periplasm] + H+ [periplasm] <-> Folate [cytoplasm] + H+ [cytoplasm]. FOLt, periplasmatic, no gene assigned.
- D-Fructose [extracellular] <-> D-Fructose [periplasm]. D-Fructose diffusion extracellular to periplasm, no gene assigned.
- D-Fructose [periplasm] + Phosphoenolpyruvate [cytoplasm] -> D-Fructose 1-phosphate [cytoplasm] + Pyruvate [cytoplasm]. D-fructose transport via PEP:Pyr PTS, periplasmatic, no gene assigned.
- galactitol [extracellular] <-> galactitol [periplasm]. galactitol diffusion extracellular to periplasm, no gene assigned.
- galactitol [periplasm] + Phosphoenolpyruvate [cytoplasm] -> Galactitol 1-phosphate [cytoplasm] + Pyruvate [cytoplasm]. Galactitol transport via PEP:Pyr PTS, periplasmatic, no gene assigned.
- D-Glucosamine [extracellular] <-> D-Glucosamine [periplasm]. D-Glucosamine diffusion extracellular to periplasm, no gene assigned.
- D-Glucosamine [periplasm] + Phosphoenolpyruvate [cytoplasm] -> D-Glucosamine 6-phosphate [cytoplasm] + Pyruvate [cytoplasm]. D-glucosamine transport via PEP:Pyr PTS, periplasmatic, no gene assigned.
- glycolaldehyde [extracellular] <-> glycolaldehyde [periplasm]. glycolaldehyde diffusion extracellular to periplasm, no gene assigned.
- glycolaldehyde [periplasm] <-> glycolaldehyde [cytoplasm]. Glycoaldehydye reversible transport, periplasmatic, no gene assigned.
- D-glucose [extracellular] <-> D-glucose [periplasm]. D-glucose diffusion extracellular to periplasm, no gene assigned.
- D-glucose [periplasm] + Phosphoenolpyruvate [cytoplasm] -> D-Glucose 6-phosphate [cytoplasm] + Pyruvate [cytoplasm]. D-glucose transport via PEP:Pyr PTS, periplasmatic, no gene assigned.
- L-glutamate [extracellular] <-> L-glutamate [periplasm]. L-glutamate diffusion extracellular to periplasm, no gene assigned.
- L-glutamate [periplasm] + H+ [periplasm] <-> L-glutamate [cytoplasm] + H+ [cytoplasm]. L-glutamate transport via proton symport, reversible, periplasmatic, no gene assigned.
- L-glutamate [periplasm] + Sodium [periplasm] -> L-glutamate [cytoplasm] + Sodium [cytoplasm]. Major Facilitator (Mfs) Tcdb:2.A.18.6.3, periplasmatic, no gene assigned.
- Glycyl-L-asparagine [extracellular] <-> Glycyl-L-asparagine [periplasm]. Glycyl-L-asparagine diffusion extracellular to periplasm, no gene assigned.
- ATP [cytoplasm] + Glycyl-L-asparagine [periplasm] + H2O [cytoplasm] -> ADP [cytoplasm] + Glycyl-L-asparagine [cytoplasm] + H+ [cytoplasm] + phosphate [cytoplasm]. Glycyl-L-asparagine transport via ABC system, periplasmatic, no gene assigned.
- Glycyl-L-aspartate [extracellular] <-> Glycyl-L-aspartate [periplasm]. Glycyl-L-aspartate diffusion extracellular to periplasm, no gene assigned.
- ATP [cytoplasm] + Glycyl-L-aspartate [periplasm] + H2O [cytoplasm] -> ADP [cytoplasm] + Glycyl-L-aspartate [cytoplasm] + H+ [cytoplasm] + phosphate [cytoplasm]. Glycyl-L-aspartate transport via ABC system, periplasmatic, no gene assigned.
- glycine betaine [extracellular] <-> glycine betaine [periplasm]. glycine betaine diffusion extracellular to periplasm, no gene assigned.
- glycine betaine [periplasm] + H+ [periplasm] <-> glycine betaine [cytoplasm] + H+ [cytoplasm]. Glycine betaine transport via proton symport, reversible, periplasmatic, no gene assigned.
- Gly-Cys [extracellular] <-> Gly-Cys [periplasm]. Gly-Cys diffusion extracellular to periplasm, no gene assigned.
- ATP [cytoplasm] + Gly-Cys [periplasm] + H2O [cytoplasm] -> ADP [cytoplasm] + Gly-Cys [cytoplasm] + H+ [cytoplasm] + phosphate [cytoplasm]. Gly-Cys ABC transporter, periplasmatic, no gene assigned.
- Glycyl-L-glutamine [extracellular] <-> Glycyl-L-glutamine [periplasm]. Glycyl-L-glutamine diffusion extracellular to periplasm, no gene assigned.
- ATP [cytoplasm] + Glycyl-L-glutamine [periplasm] + H2O [cytoplasm] -> ADP [cytoplasm] + Glycyl-L-glutamine [cytoplasm] + H+ [cytoplasm] + phosphate [cytoplasm]. Glycyl-L-glutamine transport via ABC system, periplasmatic, no gene assigned.
- Glycyl-L-glutamate [extracellular] <-> Glycyl-L-glutamate [periplasm]. Glycyl-L-glutamate diffusion extracellular to periplasm, no gene assigned.
- ATP [cytoplasm] + Glycyl-L-glutamate [periplasm] + H2O [cytoplasm] -> ADP [cytoplasm] + Glycyl-L-glutamate [cytoplasm] + H+ [cytoplasm] + phosphate [cytoplasm]. Glycyl-L-glutamate transport via ABC system, periplasmatic, no gene assigned.
- Glycylleucine [extracellular] <-> Glycylleucine [periplasm]. Glycylleucine diffusion extracellular to periplasm, no gene assigned.
- Glycylleucine [periplasm] + H+ [periplasm] -> Glycylleucine [cytoplasm] + H+ [cytoplasm]. Transport of Glycylleucine by the Apical Pept1 Amino Acid Transporters, periplasmatic, no gene assigned.
- Glycyl-L-methionine [extracellular] <-> Glycyl-L-methionine [periplasm]. Glycyl-L-methionine diffusion extracellular to periplasm, no gene assigned.
- ATP [cytoplasm] + Glycyl-L-methionine [periplasm] + H2O [cytoplasm] -> ADP [cytoplasm] + Glycyl-L-methionine [cytoplasm] + H+ [cytoplasm] + phosphate [cytoplasm]. Glycyl-L-methionine transport via ABC system, periplasmatic, no gene assigned.
- Glycylphenylalanine [extracellular] <-> Glycylphenylalanine [periplasm]. Glycylphenylalanine diffusion extracellular to periplasm, no gene assigned.
- ATP [cytoplasm] + Glycylphenylalanine [periplasm] + H2O [cytoplasm] -> ADP [cytoplasm] + Glycylphenylalanine [cytoplasm] + H+ [cytoplasm] + phosphate [cytoplasm]. Glycyl-L-phenylalanine transport via ABC system, periplasmatic, no gene assigned.
- Glycylproline [extracellular] <-> Glycylproline [periplasm]. Glycylproline diffusion extracellular to periplasm, no gene assigned.
- ATP [cytoplasm] + Glycylproline [periplasm] + H2O [cytoplasm] -> ADP [cytoplasm] + Glycylproline [cytoplasm] + H+ [cytoplasm] + phosphate [cytoplasm]. Glycyl-L-proline transport via ABC system, periplasmatic, no gene assigned.
- Glycyl-L-tyrosine [extracellular] <-> Glycyl-L-tyrosine [periplasm]. Glycyl-L-tyrosine diffusion extracellular to periplasm, no gene assigned.
- ATP [cytoplasm] + Glycyl-L-tyrosine [periplasm] + H2O [cytoplasm] -> ADP [cytoplasm] + Glycyl-L-tyrosine [cytoplasm] + H+ [cytoplasm] + phosphate [cytoplasm]. Glycyl-L-tyrosine transport via ABC system, periplasmatic, no gene assigned.
- H2O [extracellular] <-> H2O [periplasm]. Water diffusion extracellular to periplasm, no gene assigned.
- H2O [periplasm] <-> H2O [cytoplasm]. H2O Transport via Diffusion, periplasmatic, no gene assigned.
- ATP [cytoplasm] + H2O [cytoplasm] + Hg2+ [cytoplasm] -> ADP [cytoplasm] + H+ [cytoplasm] + Hg2+ [periplasm] + phosphate [cytoplasm]. Mercury (Hg+2) ABC transporter, periplasmatic, no gene assigned.
- Hg2+ [extracellular] <-> Hg2+ [periplasm]. Hg2+ diffusion extracellular to periplasm, no gene assigned.
- L-histidine [extracellular] <-> L-histidine [periplasm]. L-histidine diffusion extracellular to periplasm, no gene assigned.
- ATP [cytoplasm] + H2O [cytoplasm] + L-histidine [periplasm] -> ADP [cytoplasm] + H+ [cytoplasm] + L-histidine [cytoplasm] + phosphate [cytoplasm]. L-histidine transport via ABC system, periplasmatic (EC 3.6.3.21), no gene assigned.
- H+ [extracellular] <-> H+ [periplasm]. proton diffusion extracellular to periplasm, no gene assigned.
- L-isoleucine [extracellular] <-> L-isoleucine [periplasm]. L-isoleucine diffusion extracellular to periplasm, no gene assigned.
- H+ [periplasm] + L-isoleucine [periplasm] <-> H+ [cytoplasm] + L-isoleucine [cytoplasm]. L-isoleucine reversible transport via proton symport, periplasmatic, no gene assigned.
- potassium [extracellular] <-> potassium [periplasm]. potassium diffusion extracellular to periplasm, no gene assigned.
- potassium [periplasm] <-> potassium [cytoplasm]. potassium transport via uniport reversible (facilitated diffusion), periplasmatic, no gene assigned.
- L-lactate [extracellular] <-> L-lactate [periplasm]. L-lactate diffusion extracellular to periplasm, no gene assigned.
- H+ [periplasm] + L-lactate [periplasm] <-> H+ [cytoplasm] + L-lactate [cytoplasm]. L-Lactate Reversible Transport via Proton Symport, periplasmatic, no gene assigned.
- L-leucine [extracellular] <-> L-leucine [periplasm]. L-leucine diffusion extracellular to periplasm, no gene assigned.
- H+ [periplasm] + L-leucine [periplasm] <-> H+ [cytoplasm] + L-leucine [cytoplasm]. L-leucine reversible transport via proton symport, periplasmatic, no gene assigned.
- Maltose [extracellular] <-> Maltose [periplasm]. Maltose diffusion extracellular to periplasm, no gene assigned.
- Maltose [periplasm] + Phosphoenolpyruvate [cytoplasm] -> Maltose 6-phosphate [cytoplasm] + Pyruvate [cytoplasm]. maltose transport via PEP:Pyr PTS, periplasmatic, no gene assigned.
- D-Mannose [extracellular] <-> D-Mannose [periplasm]. D-Mannose diffusion extracellular to periplasm, no gene assigned.
- D-Mannose [periplasm] + Phosphoenolpyruvate [cytoplasm] -> D-Mannose 6-phosphate [cytoplasm] + Pyruvate [cytoplasm]. D-mannose transport via PEP:Pyr PTS, periplasmatic, no gene assigned.
- L-methionyl-L-alanine [extracellular] <-> L-methionyl-L-alanine [periplasm]. L-methionyl-L-alanine diffusion extracellular to periplasm, no gene assigned.
- ATP [cytoplasm] + H2O [cytoplasm] + L-methionyl-L-alanine [periplasm] -> ADP [cytoplasm] + H+ [cytoplasm] + L-methionyl-L-alanine [cytoplasm] + phosphate [cytoplasm]. L-methionyl-L-alanine transport via ABC system, periplasmatic, no gene assigned.
- L-methionine-R-sulfoxide [extracellular] <-> L-methionine-R-sulfoxide [periplasm]. L-methionine-R-sulfoxide diffusion extracellular to periplasm, no gene assigned.
- ATP [cytoplasm] + H2O [cytoplasm] + L-methionine-R-sulfoxide [periplasm] -> ADP [cytoplasm] + H+ [cytoplasm] + L-methionine-R-sulfoxide [cytoplasm] + phosphate [cytoplasm]. L-methionine R-oxide transport via ABC system, periplasmatic, no gene assigned.
- L-Methionine Sulfoxide [extracellular] <-> L-Methionine Sulfoxide [periplasm]. L-Methionine Sulfoxide diffusion extracellular to periplasm, no gene assigned.
- ATP [cytoplasm] + H2O [cytoplasm] + L-Methionine Sulfoxide [periplasm] -> ADP [cytoplasm] + H+ [cytoplasm] + L-Methionine Sulfoxide [cytoplasm] + phosphate [cytoplasm]. L-methionine S-oxide transport via ABC system, periplasmatic, no gene assigned.
- D-Methionine [extracellular] <-> D-Methionine [periplasm]. D-Methionine diffusion extracellular to periplasm, no gene assigned.
- ATP [cytoplasm] + H2O [cytoplasm] + D-Methionine [periplasm] -> ADP [cytoplasm] + H+ [cytoplasm] + D-Methionine [cytoplasm] + phosphate [cytoplasm]. D-methionine transport via ABC system, periplasmatic, no gene assigned.
- L-methionine [extracellular] <-> L-methionine [periplasm]. L-methionine diffusion extracellular to periplasm, no gene assigned.
- ATP [cytoplasm] + H2O [cytoplasm] + L-methionine [periplasm] -> ADP [cytoplasm] + H+ [cytoplasm] + L-methionine [cytoplasm] + phosphate [cytoplasm]. L-methionine transport via ABC system, periplasmatic, no gene assigned.
- magnesium [extracellular] <-> magnesium [periplasm]. magnesium diffusion extracellular to periplasm, no gene assigned.
- ATP [cytoplasm] + H2O [cytoplasm] + magnesium [periplasm] -> ADP [cytoplasm] + H+ [cytoplasm] + magnesium [cytoplasm] + phosphate [cytoplasm]. magnesium transport via ABC system, periplasmatic, no gene assigned.
- magnesium [cytoplasm] <-> magnesium [periplasm]. magnesium transport in/out via permease (no H+), periplasmatic, no gene assigned.
- Mn2+ [extracellular] <-> Mn2+ [periplasm]. Mn2+ diffusion extracellular to periplasm, no gene assigned.
- ATP [cytoplasm] + H2O [cytoplasm] + Mn2+ [periplasm] -> ADP [cytoplasm] + H+ [cytoplasm] + Mn2+ [cytoplasm] + phosphate [cytoplasm]. manganese transport via ABC system, periplasmatic, no gene assigned.
- D-Mannitol [extracellular] <-> D-Mannitol [periplasm]. D-Mannitol diffusion extracellular to periplasm, no gene assigned.
- D-Mannitol [periplasm] + Phosphoenolpyruvate [cytoplasm] -> D-Mannitol 1-phosphate [cytoplasm] + Pyruvate [cytoplasm]. mannitol transport via PEP:Pyr PTS, periplasmatic, no gene assigned.
- Menaquinone 7 [extracellular] <-> Menaquinone 7 [periplasm]. Menaquinone 7 diffusion extracellular to periplasm, no gene assigned.
- Menaquinone 7 [periplasm] -> Menaquinone 7 [cytoplasm]. Menaquinone secretion (menaquinone 7), periplasmatic, no gene assigned.
- Sodium [extracellular] <-> Sodium [periplasm]. Sodium diffusion extracellular to periplasm, no gene assigned.
- H+ [periplasm] + Sodium [cytoplasm] <-> H+ [cytoplasm] + Sodium [periplasm]. Sodium Proton Antiporter (H:Na Is 1:1), periplasmatic, no gene assigned.
- Ammonium [periplasm] <-> Ammonium [cytoplasm]. Transport of Ammonium ion, periplasmatic, no gene assigned.
- Ammonium [extracellular] <-> Ammonium [periplasm]. Ammonium diffusion extracellular to periplasm, no gene assigned.
- NMN [extracellular] <-> NMN [periplasm]. NMN diffusion extracellular to periplasm, no gene assigned.
- NMN [periplasm] -> NMN [cytoplasm]. NMN permease, periplasmatic, no gene assigned.
- Nitrite [extracellular] <-> Nitrite [periplasm]. Nitrite diffusion extracellular to periplasm, no gene assigned.
- H+ [periplasm] + Nitrite [periplasm] <-> H+ [cytoplasm] + Nitrite [cytoplasm]. nitrite transport in via proton symport, reversible, periplasmatic, no gene assigned.
- Nitrate [extracellular] <-> Nitrate [periplasm]. Nitrate diffusion extracellular to periplasm, no gene assigned.
- H+ [periplasm] + Nitrate [periplasm] -> H+ [cytoplasm] + Nitrate [cytoplasm]. nitrate transport in via proton symport, periplasmatic, no gene assigned.
- O2 [periplasm] -> O2 [cytoplasm]. O2 transport in via diffusion, periplasmatic, no gene assigned.
- O2 [extracellular] <-> O2 [periplasm]. O2 diffusion extracellular to periplasm, no gene assigned.
- oxalate(2-) [cytoplasm] -> oxalate(2-) [periplasm]. Oxalate secretion by diffusion, periplasmatic, no gene assigned.
- oxalate(2-) [extracellular] <-> oxalate(2-) [periplasm]. oxalate(2-) diffusion extracellular to periplasm, no gene assigned.
- Lead [extracellular] <-> Lead [periplasm]. Lead diffusion extracellular to periplasm, no gene assigned.
- ATP [cytoplasm] + H2O [cytoplasm] + Lead [cytoplasm] -> ADP [cytoplasm] + H+ [cytoplasm] + Lead [periplasm] + phosphate [cytoplasm]. Lead (Pb+2) ABC transporter, periplasmatic, no gene assigned.
- Protoheme [extracellular] <-> Protoheme [periplasm]. Protoheme diffusion extracellular to periplasm, no gene assigned.
- ATP [cytoplasm] + H2O [cytoplasm] + Protoheme [periplasm] -> ADP [cytoplasm] + H+ [cytoplasm] + Protoheme [cytoplasm] + phosphate [cytoplasm]. Heme transport via ABC system, periplasmatic, no gene assigned.
- L-phenylalanine [extracellular] <-> L-phenylalanine [periplasm]. L-phenylalanine diffusion extracellular to periplasm, no gene assigned.
- H+ [periplasm] + L-phenylalanine [periplasm] <-> H+ [cytoplasm] + L-phenylalanine [cytoplasm]. L-phenylalanine reversible transport via proton symport, periplasmatic, no gene assigned.
- ATP [cytoplasm] + H2O [cytoplasm] + phosphate [periplasm] -> ADP [cytoplasm] + H+ [cytoplasm] + 2 phosphate [cytoplasm]. phosphate transport via ABC system, periplasmatic, no gene assigned.
- H+ [periplasm] + phosphate [periplasm] <-> H+ [cytoplasm] + phosphate [cytoplasm]. Transport of Orthophosphate, periplasmatic, no gene assigned.
- phosphate [extracellular] <-> phosphate [periplasm]. hydrogenphosphate diffusion extracellular to periplasm, no gene assigned.
- (R)-Pantothenate [extracellular] <-> (R)-Pantothenate [periplasm]. (R)-Pantothenate diffusion extracellular to periplasm, no gene assigned.
- Sodium [periplasm] + (R)-Pantothenate [periplasm] -> Sodium [cytoplasm] + (R)-Pantothenate [cytoplasm]. Pantothenate sodium symporter, periplasmatic, no gene assigned.
- H+ [cytoplasm] + Diphosphate [cytoplasm] -> H+ [periplasm] + Diphosphate [periplasm]. Diphosphate export via proton symport, periplasmatic, no gene assigned.
- Diphosphate [extracellular] <-> Diphosphate [periplasm]. Diphosphate diffusion extracellular to periplasm, no gene assigned.
- L-proline [extracellular] <-> L-proline [periplasm]. L-proline diffusion extracellular to periplasm, no gene assigned.
- Sodium [periplasm] + L-proline [periplasm] <-> Sodium [cytoplasm] + L-proline [cytoplasm]. proline transporter, periplasmatic, no gene assigned.
- Riboflavin [extracellular] <-> Riboflavin [periplasm]. Riboflavin diffusion extracellular to periplasm, no gene assigned.
- H+ [periplasm] + Riboflavin [periplasm] <-> H+ [cytoplasm] + Riboflavin [cytoplasm]. riboflavin transport in via proton symport reversible, periplasmatic, no gene assigned.
- Salicin [extracellular] <-> Salicin [periplasm]. Salicin diffusion extracellular to periplasm, no gene assigned.
- Phosphoenolpyruvate [cytoplasm] + Salicin [periplasm] -> Pyruvate [cytoplasm] + Salicin 6-phosphate [cytoplasm]. salicin transport via PEP:Pyr PTS, periplasmatic, no gene assigned.
- D-glucitol [extracellular] <-> D-glucitol [periplasm]. D-glucitol diffusion extracellular to periplasm, no gene assigned.
- Phosphoenolpyruvate [cytoplasm] + D-glucitol [periplasm] -> Pyruvate [cytoplasm] + D-Sorbitol 6-phosphate [cytoplasm]. D sorbitol transport via PEPPyr PTS, periplasmatic, no gene assigned.
- L-serine [extracellular] <-> L-serine [periplasm]. L-serine diffusion extracellular to periplasm, no gene assigned.
- H+ [periplasm] + L-serine [periplasm] <-> H+ [cytoplasm] + L-serine [cytoplasm]. L-serine reversible transport via proton symport, periplasmatic, no gene assigned.
- Siroheme [extracellular] <-> Siroheme [periplasm]. Siroheme diffusion extracellular to periplasm, no gene assigned.
- ATP [cytoplasm] + H2O [cytoplasm] + Siroheme [periplasm] -> ADP [cytoplasm] + H+ [cytoplasm] + phosphate [cytoplasm] + Siroheme [cytoplasm]. Siroheme transport via ABC system, periplasmatic, no gene assigned.
- sulfate [extracellular] <-> sulfate [periplasm]. sulfate diffusion extracellular to periplasm, no gene assigned.
- H+ [periplasm] + sulfate [periplasm] <-> H+ [cytoplasm] + sulfate [cytoplasm]. sulfate transport in via proton symport, periplasmatic, no gene assigned.
- Spermidine [extracellular] <-> Spermidine [periplasm]. Spermidine diffusion extracellular to periplasm, no gene assigned.
- ATP [cytoplasm] + H2O [cytoplasm] + Spermidine [periplasm] -> ADP [cytoplasm] + H+ [cytoplasm] + phosphate [cytoplasm] + Spermidine [cytoplasm]. spermidine transport via ABC system, periplasmatic (EC 3.6.3.31), no gene assigned.
- Succinate [extracellular] <-> Succinate [periplasm]. Succinate diffusion extracellular to periplasm, no gene assigned.
- H+ [periplasm] + Succinate [periplasm] <-> H+ [cytoplasm] + Succinate [cytoplasm]. succinate transport via proton symport, periplasmatic, no gene assigned.
- Sucrose [extracellular] <-> Sucrose [periplasm]. Sucrose diffusion extracellular to periplasm, no gene assigned.
- Phosphoenolpyruvate [cytoplasm] + Sucrose [periplasm] -> Pyruvate [cytoplasm] + Sucrose 6-phosphate [cytoplasm]. sucrose transport via PEP:Pyr PTS, periplasmatic, no gene assigned.
- Trehalose [extracellular] <-> Trehalose [periplasm]. Trehalose diffusion extracellular to periplasm, no gene assigned.
- Phosphoenolpyruvate [cytoplasm] + Trehalose [periplasm] -> Pyruvate [cytoplasm] + alpha,alpha-Trehalose 6-phosphate [cytoplasm]. trehalose transport via PEP:Pyr PTS, periplasmatic (EC 2.7.1.69), no gene assigned.
- L-tyrosine [extracellular] <-> L-tyrosine [periplasm]. L-tyrosine diffusion extracellular to periplasm, no gene assigned.
- H+ [periplasm] + L-tyrosine [periplasm] <-> H+ [cytoplasm] + L-tyrosine [cytoplasm]. L-tyrosine reversible transport via proton symport, periplasmatic, no gene assigned.
- uracil [extracellular] <-> uracil [periplasm]. uracil diffusion extracellular to periplasm, no gene assigned.
- H+ [periplasm] + uracil [periplasm] <-> H+ [cytoplasm] + uracil [cytoplasm]. uracil transport in via proton symport reversible, periplasmatic, no gene assigned.
- L-valine [extracellular] <-> L-valine [periplasm]. L-valine diffusion extracellular to periplasm, no gene assigned.
- H+ [periplasm] + L-valine [periplasm] <-> H+ [cytoplasm] + L-valine [cytoplasm]. L-valine reversible transport via proton symport, periplasmatic, no gene assigned.
- Zinc [extracellular] <-> Zinc [periplasm]. Zinc diffusion extracellular to periplasm, no gene assigned.
- ATP [cytoplasm] + H2O [cytoplasm] + Zinc [periplasm] -> ADP [cytoplasm] + H+ [cytoplasm] + phosphate [cytoplasm] + Zinc [cytoplasm]. zinc transport via ABC system, periplasmatic (EC 3.6.3.5), no gene assigned.